PHENYLALANINE METABOLISM in an organism or community that the file does not name
Subsystem of Reduced_model_CF_ZeLa_P6_Bio148 (LewisLabUCSD/iCHO3K), a genome-scale metabolic model of an organism or community that the file does not name. It holds 11 reactions and 30 genes.

1. Phenylacetaldehyde:NAD+ oxidoreductase Phenylalanine metabolism / Styrene degradation EC:1.2.1.5 EC:1.2.1.39
   h2o + NAD+ + phenylacetaldehyde <-> 2 H+ + NADH + phenylacetic acid  (cytosol)
   Genes: Aldh1a3 or LOC100755596 or LOC100761706 or LOC100768654 or LOC100757658 or LOC100757371 or LOC100768367 or Aldh7a1 or Aldh9a1 or Aldh3b2 or Aldh1a2 or LOC100756470 or Aldh8a1

2. aldehyde dehydrogenase (phenylacetaldehyde, NADP), EC 1.2.1.19, 1.2.1.5
   h2o + NADP+ + phenylacetaldehyde -> 2 H+ + NADPH + phenylacetic acid  (cytosol)
   Genes: Aldh1a3 or LOC100755596 or LOC100757658 or LOC100757371 or Aldh3b2 or LOC100756470

3. L-Metanephrine:Oxygen Oxidoreductase (Deaminating) (Flavin-Containing)
   h2o + o2 + metanephrine -> hydrogen peroxide + 3-methoxy-4-hydroxyphenylglycolaldehyde + methylamine  (cytosol)
   Genes: Maob or LOC100760815

4. Catechol O-Methyltransferase
   s-adenosyl-l-methionine + 3,4-dihydroxymandelate <-> H+ + s-adenosyl-l-homocysteine + 3-methoxy-4-hydroxymandelate  (cytosol)
   Genes: Comt or LOC100751123

5. Peroxidase
   H+ [cytosol] + 2 h2o [cytosol] + H+ [endoplasmic reticulum] + 5,6-Dihydroxyindole [cytosol] <-> hydrogen peroxide [cytosol] + 2 h2o [endoplasmic reticulum] + dopamine o-quinone [cytosol]
   Genes: LOC100757792 or Tpo or Prdx6 or Lpo or Epx

6. phenylalanine transaminase, EC 2.6.1.1, 2.6.1.5, 2.6.1.57
   2-oxoglutarate + l-phenylalanine <-> l-glutamate(1-) + phenylpyruvate  (cytosol)
   Genes: Got1 or Got1l1

7. Phenylpyruvate:oxygen oxidoreductase (hydroxylating,decarboxylating), EC 1.13.11.27
   o2 + phenylpyruvate -> co2 + 2-hydroxyphenylacetate  (cytosol)
   Genes: Hpd or Hpdl

8. phenylalanine transaminase (m), EC 2.6.1.1, 2.6.1.5, 2.6.1.57
   2-oxoglutarate + l-phenylalanine <-> l-glutamate(1-) + phenylpyruvate  (mitochondrion)
   Genes: Tat or Got2

9. L-Phenylalanine,tetrahydrobiopterin:oxygen oxidoreductase (4-hydroxylating)
   o2 + l-phenylalanine + tetrahydrobiopterin -> l-tyrosine + tetrahydrobiopterin-4a-carbinolamine  (cytosol)
   Genes: Pah

10. L-Tyrosine:Oxygen Oxidoreductase
   hydrogen peroxide + l-tyrosine -> h2o + 3,4-dihydroxy-l-phenylalanine; L-Dopa  (cytosol)
   Genes: LOC100752294

11. L-Tyrosine, L-Dopa:Oxygen Oxidoreductase
   o2 + l-tyrosine -> h2o + l-dopaquinone  (cytosol)
   Genes: LOC100752294